One subsystem of Shewanella_oneidensis_MR-1_SEED_model (cshenry/fba_tools), a genome-scale metabolic model of Shewanella oneidensis: 5 reactions and 7 genes.
The model file names no subsystems; reactions are grouped by the subsystem or pathway that their identifiers have in BiGG, VMH, KEGG or MetaCyc, so a group may be only a fragment of its pathway.

reaction | equation | compartment | EC | gene rule | PMID
D xylose aldose ketose isomerase | Xylose ⇌ D-Lyxulose | cytosol_0 | 5.3.1.5 | fig|211586.9.peg.3201 | -
UTP:alpha-D-glucose-1-phosphate uridylyltransferase | UTP + Glucose-1-phosphate ⇌ PPi + UDP-glucose | cytosol_0 | 2.7.7.9 | fig|211586.9.peg.1498 | -
UDP glucose NAD plus 6 oxidoreductase | H2O + 2 NAD + UDP-glucose ⇌ 2 NADH + 3 H+ + UDPglucuronate | cytosol_0 | 1.1.1.22 | fig|211586.9.peg.4201 or fig|211586.9.peg.2878 | -
L-ribulose-5-phosphate 3-epimerase | L-ribulose-5-phosphate ⇌ L-Xylulose 5-phosphate | cytosol_0 | 5.-.-.-, 5.1.3.1, 5.1.3.22 | fig|211586.9.peg.632 or fig|211586.9.peg.2481 | -
L xylulose 1 phosphate glycolaldehyde lyase glycerone phosphate forming | L-Xylulose 1-phosphate ⇌ Glycerone-phosphate + Glycolaldehyde | cytosol_0 | 4.1.2.19 | fig|211586.9.peg.3196 | -

Genes: fig|211586.9.peg.4201, fig|211586.9.peg.2878, fig|211586.9.peg.3201, fig|211586.9.peg.1498, fig|211586.9.peg.632, fig|211586.9.peg.2481, fig|211586.9.peg.3196

Subsystem: Pentose and glucuronate interconversions